Ubiquinone and other terpenoid-quinone biosynthesis in an organism or community that the file does not name
Subsystem of BF_BR_Cellulose (itsamit/BovineGut), a genome-scale metabolic model of an organism or community that the file does not name. It holds 18 reactions and 11 genes.
The model file names no subsystems; reactions are grouped by the subsystem or pathway that their identifiers have in BiGG, VMH, KEGG or MetaCyc, so a group may be only a fragment of its pathway.

reaction | equation | compartment | EC | gene rule | PMID
L-Tyrosine:2-oxoglutarate aminotransferase | 2-Oxoglutarate + L-Tyrosine <-> p-hydroxyphenylpyruvate + L-Glutamate | c0br | 2.6.1.1, 2.6.1.5, 2.6.1.57 | fig|6666666.1104739.peg.1601 or fig|6666666.1104739.peg.739 or fig|6666666.1104739.peg.744 or fig|6666666.1104739.peg.1702 or fig|6666666.1104739.peg.1310 or fig|6666666.1104739.peg.1002 or fig|6666666.1104739.peg.1601 or ((fig|6666666.1104739.peg.611) and unknown gene) | -
Chorismate hydroxymutase | Isochorismate -> Chorismate | c0br | 5.4.4.2, 5.4.99.6 | unknown gene | -
chorismate pyruvate-lyase (4-hydroxybenzoate-forming) | Chorismate -> 4-Hydroxybenzoate + Pyruvate | c0br | 4.1.3.40 | unknown gene | -
all trans octaprenyl diphosphate 4 hydroxybenzoate 3 octaprenyltransferase | 4-Hydroxybenzoate + Farnesylfarnesylgeraniol -> 3-Octaprenyl-4-hydroxybenzoate + H+ + PPi | c0br | 2.5.1.-, 2.5.1.39 | unknown gene | -
3 octaprenyl 4 hydroxybenzoate carboxy lyase | H+ + 3-Octaprenyl-4-hydroxybenzoate -> CO2 + 2-Octaprenylphenol | c0br | 4.1.1.- | unknown gene | -
O-Succinylbenzoate:CoA ligase (AMP-forming) | Succinylbenzoyl-CoA + PPi + AMP + H+ -> Succinylbenzoate + CoA + ATP | c0br | 6.2.1.26 | unknown gene | -
1R 6R 6 hydroxy 2 succinylcyclohexa 2 4 diene 1 carboxylate hydrolyase 2 succinylbenzoate forming | Succinylbenzoate + H2O -> SHCHC | c0br | 4.2.1.113 | unknown gene | -
rxn03397_c0br | 2-Octaprenyl-6-methoxy-1,4-benzoquinone + S-Adenosyl-L-methionine -> S-Adenosyl-homocysteine + H+ + 2-Octaprenyl-3-methyl-6-methoxy-1,4-benzoquinone | c0br | 2.1.1.201 | unknown gene | -
2 Octaprenyl 3 methyl 6 methoxy 1 4 benzoquinone NADPH2 oxygen oxidoreductase | 2-Octaprenyl-3-methyl-6-methoxy-1,4-benzoquinone + NADPH + H+ + O2 -> 2-Octaprenyl-3-methyl-5-hydroxy-6-methoxy-1,4-benzoquinone + H2O + NADP | c0br | 1.14.13.- | unknown gene | -
3-demethylubiquinone-9 3-o-methyltransferase | 2-Octaprenyl-3-methyl-5-hydroxy-6-methoxy-1,4-benzoquinone + S-Adenosyl-L-methionine -> H+ + S-Adenosyl-homocysteine + Ubiquinone-8 | c0br | 2.1.1.64 | unknown gene | -
S adenosyl L methionine 3 all trans octaprenylbenzene 1 2 diol 2 O methyltransferase | S-Adenosyl-L-methionine + 2-Octaprenyl-6-hydroxyphenol -> 2-Octaprenyl-6-methoxyphenol + H+ + S-Adenosyl-homocysteine | c0br | 2.1.1.222 | unknown gene | -
L-Tyrosine:2-oxoglutarate aminotransferase | 2-Oxoglutarate + L-Tyrosine <-> L-Glutamate + p-hydroxyphenylpyruvate | c0bf | 2.6.1.1, 2.6.1.5, 2.6.1.57 | fig|6666666.1032887.peg.812 or fig|6666666.1032887.peg.4031 or fig|6666666.1032887.peg.4031 or (unknown gene and (fig|6666666.1032887.peg.1910 or fig|6666666.1032887.peg.3598)) | -
S adenosyl L methionine 3 all trans octaprenylbenzene 1 2 diol 2 O methyltransferase | 2-Octaprenyl-6-hydroxyphenol + S-Adenosyl-L-methionine -> 2-Octaprenyl-6-methoxyphenol + S-Adenosyl-homocysteine + H+ | c0bf | 2.1.1.222 | unknown gene | -
rxn03397_c0bf | S-Adenosyl-L-methionine + 2-Octaprenyl-6-methoxy-1,4-benzoquinone -> 2-Octaprenyl-3-methyl-6-methoxy-1,4-benzoquinone + S-Adenosyl-homocysteine + H+ | c0bf | 2.1.1.201 | unknown gene | -
2 Octaprenyl 3 methyl 6 methoxy 1 4 benzoquinone NADPH2 oxygen oxidoreductase | 2-Octaprenyl-3-methyl-6-methoxy-1,4-benzoquinone + H+ + O2 + NADPH -> 2-Octaprenyl-3-methyl-5-hydroxy-6-methoxy-1,4-benzoquinone + H2O + NADP | c0bf | 1.14.13.- | unknown gene | -
3-demethylubiquinone-9 3-o-methyltransferase | S-Adenosyl-L-methionine + 2-Octaprenyl-3-methyl-5-hydroxy-6-methoxy-1,4-benzoquinone -> H+ + Ubiquinone-8 + S-Adenosyl-homocysteine | c0bf | 2.1.1.64 | unknown gene | -
all trans octaprenyl diphosphate 4 hydroxybenzoate 3 octaprenyltransferase | 4-Hydroxybenzoate + Farnesylfarnesylgeraniol -> 3-Octaprenyl-4-hydroxybenzoate + H+ + PPi | c0bf | 2.5.1.-, 2.5.1.39 | unknown gene | -
3 octaprenyl 4 hydroxybenzoate carboxy lyase | 3-Octaprenyl-4-hydroxybenzoate + H+ -> 2-Octaprenylphenol + CO2 | c0bf | 4.1.1.- | unknown gene | -